Fatty acid elongation in Burkholderia gladioli
Subsystem of KBase model GCF_000959725.1, a genome-scale metabolic model of Burkholderia gladioli. It holds 18 reactions and 27 genes.
The model file names no subsystems; reactions are grouped by the subsystem or pathway that their identifiers have in BiGG, VMH, KEGG or MetaCyc, so a group may be only a fragment of its pathway.

1. (S)-3-Hydroxyhexadecanoyl-CoA:NAD+ oxidoreductase, EC 1.1.1.211, 1.1.1.35
   NAD + (S)-3-Hydroxyhexadecanoyl-CoA ⇌ NADH + H+ + 3-Oxopalmitoyl-CoA  (cytosol)
   Genes: BM43_RS21370 and BM43_RS03140 and BM43_RS29910 and BM43_RS20530 and BM43_RS03040 and BM43_RS35075 and BM43_RS22160

2. myristoyl-CoA:acetylCoA C-myristoyltransferase, EC 2.3.1.155, 2.3.1.16
   Acetyl-CoA + Myristoyl-CoA ⇌ CoA + 3-Oxopalmitoyl-CoA  (cytosol)
   Genes: BM43_RS21365 and BM43_RS22425 and BM43_RS33375 and BM43_RS34505 and BM43_RS35065 and BM43_RS34540 and BM43_RS22790

3. Hexanoyl-CoA:acetyl-CoA C-acyltransferase, EC 2.3.1.16
   Acetyl-CoA + Hexanoyl-CoA ⇌ CoA + 3-Oxooctanoyl-CoA  (cytosol)
   Genes: BM43_RS21365 and BM43_RS22425 and BM43_RS33375 and BM43_RS34505 and BM43_RS34540 and BM43_RS35065 and BM43_RS22790

4. (S)-Hydroxyoctanoyl-CoA:NAD+ oxidoreductase, EC 1.1.1.211, 1.1.1.35
   NAD + (S)-Hydroxyoctanoyl-CoA ⇌ NADH + H+ + 3-Oxooctanoyl-CoA  (cytosol)
   Genes: BM43_RS21370 and BM43_RS03140 and BM43_RS29910 and BM43_RS35075 and BM43_RS20530 and BM43_RS03040 and BM43_RS22160

5. (S)-Hydroxydecanoyl-CoA hydro-lyase, EC 4.2.1.17, 4.2.1.74
   (S)-Hydroxydecanoyl-CoA ⇌ H2O + (2E)-Decenoyl-CoA  (cytosol)
   Genes: BM43_RS03185 and BM43_RS33615 and BM43_RS21370 and BM43_RS36560 and BM43_RS06420 and BM43_RS07810 and BM43_RS09420 and BM43_RS10420 and BM43_RS22345 and BM43_RS21360 and BM43_RS35075 and BM43_RS10805 and BM43_RS22160 and BM43_RS09415

6. (S)-3-Hydroxydodecanoyl-CoA hydro-lyase, EC 4.2.1.17, 4.2.1.74
   (S)-3-Hydroxydodecanoyl-CoA ⇌ H2O + (2E)-Dodecenoyl-CoA  (cytosol)
   Genes: BM43_RS03185 and BM43_RS33615 and BM43_RS21370 and BM43_RS36560 and BM43_RS06420 and BM43_RS07810 and BM43_RS22160 and BM43_RS10420 and BM43_RS35075 and BM43_RS22345 and BM43_RS21360 and BM43_RS10805 and BM43_RS09420 and BM43_RS09415

7. (S)-3-Hydroxytetradecanoyl-CoA:NAD+ oxidoreductase, EC 1.1.1.211, 1.1.1.35
   NAD + (S)-3-Hydroxytetradecanoyl-CoA ⇌ NADH + H+ + 3-Oxotetradecanoyl-CoA  (cytosol)
   Genes: BM43_RS21370 and BM43_RS03140 and BM43_RS29910 and BM43_RS35075 and BM43_RS20530 and BM43_RS03040 and BM43_RS22160

8. Lauroyl-CoA:acetyl-CoA C-acyltransferase, EC 2.3.1.16
   Acetyl-CoA + Lauroyl-CoA ⇌ CoA + 3-Oxotetradecanoyl-CoA  (cytosol)
   Genes: BM43_RS21365 and BM43_RS22425 and BM43_RS33375 and BM43_RS34505 and BM43_RS34540 and BM43_RS35065 and BM43_RS22790

9. (S)-3-Hydroxyhexadecanoyl-CoA hydro-lyase, EC 4.2.1.17, 4.2.1.74
   (S)-3-Hydroxyhexadecanoyl-CoA ⇌ H2O + (2E)-Hexadecenoyl-CoA  (cytosol)
   Genes: BM43_RS03185 and BM43_RS33615 and BM43_RS21370 and BM43_RS36560 and BM43_RS09420 and BM43_RS07810 and BM43_RS06420 and BM43_RS10420 and BM43_RS22345 and BM43_RS21360 and BM43_RS35075 and BM43_RS10805 and BM43_RS22160 and BM43_RS09415

10. (S)-Hydroxydecanoyl-CoA:NAD+ oxidoreductase, EC 1.1.1.211, 1.1.1.35
   NAD + (S)-Hydroxydecanoyl-CoA ⇌ NADH + H+ + 3-Oxodecanoyl-CoA  (cytosol)
   Genes: BM43_RS21370 and BM43_RS03140 and BM43_RS29910 and BM43_RS20530 and BM43_RS03040 and BM43_RS35075 and BM43_RS22160

11. Octanoyl-CoA:acetyl-CoA C-acyltransferase, EC 2.3.1.16
   Acetyl-CoA + Octanoyl-CoA ⇌ CoA + 3-Oxodecanoyl-CoA  (cytosol)
   Genes: BM43_RS21365 and BM43_RS22425 and BM43_RS33375 and BM43_RS34505 and BM43_RS35065 and BM43_RS34540 and BM43_RS22790

12. (S)-Hydroxyoctanoyl-CoA hydro-lyase, EC 4.2.1.17, 4.2.1.74
   (S)-Hydroxyoctanoyl-CoA ⇌ H2O + (2E)-Octenoyl-CoA  (cytosol)
   Genes: BM43_RS03185 and BM43_RS33615 and BM43_RS21370 and BM43_RS36560 and BM43_RS09420 and BM43_RS07810 and BM43_RS06420 and BM43_RS10420 and BM43_RS22345 and BM43_RS21360 and BM43_RS35075 and BM43_RS10805 and BM43_RS22160 and BM43_RS09415

13. Decanoyl-CoA:acetyl-CoA C-acyltransferase, EC 2.3.1.16
   Acetyl-CoA + Decanoyl-CoA ⇌ CoA + 3-Oxododecanoyl-CoA  (cytosol)
   Genes: BM43_RS21365 and BM43_RS22425 and BM43_RS33375 and BM43_RS34505 and BM43_RS35065 and BM43_RS34540 and BM43_RS22790

14. (S)-3-Hydroxydodecanoyl-CoA:NAD+ oxidoreductase, EC 1.1.1.211, 1.1.1.35
   NAD + (S)-3-Hydroxydodecanoyl-CoA ⇌ NADH + H+ + 3-Oxododecanoyl-CoA  (cytosol)
   Genes: BM43_RS21370 and BM43_RS03140 and BM43_RS29910 and BM43_RS20530 and BM43_RS03040 and BM43_RS35075 and BM43_RS22160

15. (S)-Hydroxyhexanoyl-CoA:NAD+ oxidoreductase, EC 1.1.1.211, 1.1.1.35
   NAD + (S)-Hydroxyhexanoyl-CoA ⇌ NADH + H+ + 3-Oxohexanoyl-CoA  (cytosol)
   Genes: BM43_RS21370 and BM43_RS03140 and BM43_RS29910 and BM43_RS20530 and BM43_RS35075 and BM43_RS03040 and BM43_RS22160

16. butanoyl-CoA:acetyl-CoA C-butanoyltransferase, EC 2.3.1.16, 2.3.1.9
   Acetyl-CoA + Butyryl-CoA ⇌ CoA + 3-Oxohexanoyl-CoA  (cytosol)
   Genes: (BM43_RS21365 and BM43_RS22425 and BM43_RS33375 and BM43_RS34505 and BM43_RS35065 and BM43_RS34540 and BM43_RS22790) or (BM43_RS21365 and BM43_RS33375 and BM43_RS34505 and BM43_RS35065 and BM43_RS34540 and BM43_RS35665 and BM43_RS16640 and BM43_RS22790)

17. (S)-3-Hydroxytetradecanoyl-CoA hydro-lyase, EC 4.2.1.17, 4.2.1.74
   (S)-3-Hydroxytetradecanoyl-CoA ⇌ H2O + (2E)-Tetradecenoyl-CoA  (cytosol)
   Genes: BM43_RS03185 and BM43_RS33615 and BM43_RS21370 and BM43_RS36560 and BM43_RS06420 and BM43_RS07810 and BM43_RS22160 and BM43_RS10420 and BM43_RS35075 and BM43_RS22345 and BM43_RS21360 and BM43_RS10805 and BM43_RS09420 and BM43_RS09415

18. (S)-Hydroxyhexanoyl-CoA hydro-lyase, EC 4.2.1.-, 4.2.1.17, 4.2.1.74
   (S)-Hydroxyhexanoyl-CoA → H2O + (2E)-Hexenoyl-CoA  (cytosol)